EMBL GEMs Novosphingobium barchaimii NS277: Nucleotide Metabolism
Organism: Novosphingobium barchaimii NS277
3 reactions and 3 genes.
The model file names no subsystems; reactions are grouped by the subsystem or pathway that their identifiers have in BiGG, VMH, KEGG or MetaCyc, so a group may be only a fragment of its pathway.

reaction | equation | compartment | EC | gene rule | PMID
Adenylate kinase (Inorganic triphosphate) | AMP + Inorganic triphosphate <-> ADP + Diphosphate | cytosol | 2.7.4.3 | WP_058735992.1 | -
CTP synthase  NH3 | ATP + Ammonium + UTP -> ADP + CTP + 2 H+ + Phosphate | cytosol | 6.3.4.2 | WP_058735363.1 | -
5-Methylcytosine aminohydrolase | H+ + H2O + 5-Methylcytosine <-> Ammonium + Thymine | cytosol | 3.5.4.1 | WP_058735560.1 | -